Lipoic acid metabolism in Dactylococcopsis salina PCC 8305
Subsystem of Path2Models BMID000000142140, a genome-scale metabolic model of Dactylococcopsis salina PCC 8305. It holds 6 reactions and 4 genes.
The model assigns no subsystems; reactions are grouped by the KEGG pathway of their KEGG reaction, so a group may be only a fragment of its pathway. Arrows are two-way because the pipeline did not curate directions.

1. R07771, EC 2.7.7.63
   AMP + a [lipoyl-carrier protein] N6-lipoyl-L-lysine <-> lipoyl-AMP(1-) + apoprotein  (intracellular)
   Genes: Dacsa_0349

2. ATP:lipoate adenylyltransferase, EC 2.7.7.63
   H(+) + lipoate + ATP <-> diphosphate(3-) + lipoyl-AMP(1-)  (intracellular)
   Genes: Dacsa_0349

3. lipoyl-[acp]:protein N6-lipoyltransferase, EC 2.3.1.181
   holo-[acyl-carrier protein] + a [lipoyl-carrier protein] N6-lipoyl-L-lysine <-> Lipoyl-[acp] + apoprotein  (intracellular)
   Genes: Dacsa_0913

4. octanoyl-[acp]:sulfur sulfurtransferase, EC 2.8.1.8
   2 5'-deoxyadenosine + 2 L-methionine zwitterion + Lipoyl-[acp] <-> 2 S-adenosyl-L-methionine + 2 a sulfur acceptor + octanoyl-[acyl-carrier protein]  (intracellular)
   Genes: Dacsa_0387 or Dacsa_2160

5. protein N6-(octanoyl)lysine:sulfur sulfurtransferase, EC 2.8.1.8
   2 5'-deoxyadenosine + 2 L-methionine zwitterion + a [lipoyl-carrier protein] N6-lipoyl-L-lysine <-> 2 S-adenosyl-L-methionine + Protein N6-(octanoyl)lysine + 2 a sulfur acceptor  (intracellular)
   Genes: Dacsa_0387 or Dacsa_2160

6. octanoyl-[acp]:protein N6-octanoyltransferase, EC 2.3.1.181
   apoprotein + octanoyl-[acyl-carrier protein] <-> Protein N6-(octanoyl)lysine + holo-[acyl-carrier protein]  (intracellular)
   Genes: Dacsa_0913

Genes: Dacsa_0387, Dacsa_2160, Dacsa_0913, Dacsa_0349